Citrate cycle (TCA cycle) in Anaplasma phagocytophilum str. Webster
Subsystem of 1359162.3 (emmamglass/PATHGENN), a genome-scale metabolic model of Anaplasma phagocytophilum str. Webster. It holds 12 reactions and 14 genes.
The model file names no subsystems; reactions are grouped by the subsystem or pathway that their identifiers have in BiGG, VMH, KEGG or MetaCyc, so a group may be only a fragment of its pathway.
The model names genes by KEGG entries, such as apy:YYU_04575. These are probably homologs, not this organism's own genes.

1. Complex_II (rxn30643_c), EC 1.3.5.1
   Succinate + Q ⇌ Fumarate + QH2  (cytosol)
   Genes: apy:YYU_04575 or apy:YYU_04580 or aph:APH_0158 or aph:APH_0161 or aph:APH_0159

2. Fumarate Hydratase (rxn33856_c), EC 4.2.1.2
   L-Malate ⇌ H2O + Fumarate  (cytosol)
   Genes: aph:APH_0247

3. Malate Dehydrogenase (Nad) (rxn34245_c), EC 1.1.1.299, 1.1.1.37
   L-Malate + NAD ⇌ Oxaloacetate + NADH + H+  (cytosol)
   Genes: aph:APH_0629

4. Citrate Synthase (rxn34204_c), EC 2.3.3.1, 2.3.3.16, 2.3.3.3
   H2O + Acetyl-CoA + Oxaloacetate → CoA + H+ + Citrate  (cytosol)
   Genes: aph:APH_1232

5. Aconitate Hydratase (rxn33231_c), EC 4.2.1.3, 4.2.1.4
   Citrate ⇌ H2O + cis-Aconitate  (cytosol)
   Genes: aph:APH_1117

6. Aconitate Hydratase, Cytoplasmic, Putative / Citrate Hydro-Lyase/Aconitase, Putative (rxn34304_c), EC 4.2.1.3
   cis-Aconitate + H2O ⇌ Isocitrate  (cytosol)
   Genes: aph:APH_1117

7. Isocitrate:Nadp+ Oxidoreductase (rxn32171_c), EC 1.1.1.42
   Isocitrate + NADP ⇌ NADPH + H+ + Oxalosuccinate  (cytosol)
   Genes: aph:APH_1166

8. IDH (ambiguous) (rxn25051_c), EC 1.1.1.42, 4.1.1.-
   Oxalosuccinate + H+ → CO2 + 2-Oxoglutarate  (cytosol)
   Genes: aph:APH_1166

9. 2-Oxoglutarate Dehydrogenase E1 Component, Putative / Oxoglutarate Decarboxylase, Putative / Alpha-Ketoglutaric Dehydrogenase, Putative (rxn31217_c), EC 1.2.4.2
   2-Oxoglutarate + TPP + H+ → 3-Carboxy-1-hydroxypropyl-ThPP + CO2  (cytosol)
   Genes: apd:YYY_03975

10. 2-oxoglutarate dehydrogenase E1 component, putative / oxoglutarate decarboxylase, putative / alpha-ketoglutaric dehydrogenase, putative (rxn31243_c), EC 1.2.4.2
   3-Carboxy-1-hydroxypropyl-ThPP + Enzyme N6-(lipoyl)lysine ⇌ TPP + S-Succinyldihydrolipoamide-E  (cytosol)
   Genes: apd:YYY_03975

11. 2-oxoacid dehydrogenase family protein (rxn31235_c), EC 2.3.1.61
   Succinyl-CoA + Dihydrolipoamide-E ⇌ S-Succinyldihydrolipoamide-E + CoA  (cytosol)
   Genes: aph:APH_1198

12. Succinate Thiokinase (rxn28991_c), EC 6.2.1.5
   ATP + CoA + Succinate ⇌ ADP + Phosphate + Succinyl-CoA  (cytosol)
   Genes: apy:YYU_04825 or apd:YYY_04865

Genes: apy:YYU_04575, apy:YYU_04580, aph:APH_0158, aph:APH_0161, aph:APH_0159, aph:APH_1166, aph:APH_0629, aph:APH_1198, aph:APH_0247, aph:APH_1117, apy:YYU_04825, apd:YYY_04865, apd:YYY_03975, aph:APH_1232